Folate biosynthesis in Rickettsia felis Marseille-URRWFXCal2
Subsystem of KBase model GCF_000012145.1, a genome-scale metabolic model of Rickettsia felis Marseille-URRWFXCal2. It holds 11 reactions and 3 genes.
The model file names no subsystems; reactions are grouped by the subsystem or pathway that their identifiers have in BiGG, VMH, KEGG or MetaCyc, so a group may be only a fragment of its pathway.

1. GTP 8,9-hydrolase (rxn00302_c0), EC 3.5.4.16
   H2O + GTP → Formamidopyrimidine nucleoside triphosphate  (cytosol)
   Genes: RF_RS03225
   KEGG R00428

2. formamidopyrimidine nucleoside triphosphate amidohydrolase (rxn03419_c0), EC 3.5.4.16
   H2O + Formamidopyrimidine nucleoside triphosphate ⇌ Formate + H+ + 2,5-Diaminopyrimidine nucleoside triphosphate  (cytosol)
   Genes: RF_RS03225
   KEGG R05046

3. 2,5-Diaminopyrimidine nucleoside triphosphate mutase (rxn03421_c0), EC 3.5.4.16
   2,5-Diaminopyrimidine nucleoside triphosphate ⇌ 2,5-Diamino-6-(5'-triphosphoryl-3',4'-trihydroxy-2'-oxopentyl)- amino-4-oxopyrimidine  (cytosol)
   Genes: RF_RS03225
   KEGG R05048

4. 2-Amino-4-hydroxy-6-(erythro-1,2,3-trihydroxypropyl) dihydropteridine triphosphate hydrolase (rxn03174_c0), EC 3.5.4.16
   2,5-Diamino-6-(5'-triphosphoryl-3',4'-trihydroxy-2'-oxopentyl)- amino-4-oxopyrimidine → H2O + 7,8-Dihydroneopterin 3'-triphosphate  (cytosol)
   Genes: RF_RS03225
   KEGG R04639

5. 2-Amino-4-hydroxy-6-(erythro-1,2,3-trihydroxypropyl) dihydropteridine triphosphate phosphohydrolase (alkaline optimum) (rxn03167_c0), EC 3.1.3.1
   3 H2O + 7,8-Dihydroneopterin 3'-triphosphate → 3 Phosphate + 3 H+ + Dihydroneopterin  (cytosol)
   KEGG R04620

6. 2-amino-4-hydroxy-6-(D-erythro-1,2,3-trihydroxypropyl)-7,8-dihydropteridine glycolaldehyde-lyase (rxn02504_c0), EC 4.1.2.25
   Dihydroneopterin → Glycolaldehyde + 6-hydroxymethyl dihydropterin  (cytosol)
   KEGG R03504

7. ATP:2-amino-4-hydroxy-6-hydroxymethyl-7,8-dihydropteridine 6'-pyrophosphotransferase (rxn02503_c0), EC 2.7.6.3
   ATP + 6-hydroxymethyl dihydropterin ⇌ AMP + H+ + 2-Amino-4-hydroxy-6-hydroxymethyl-7-8-dihydropteridinediphosphate  (cytosol)
   Genes: RF_RS00205
   KEGG R03503

8. 2-amino-4-hydroxy-6-hydroxymethyl-7,8-dihydropteridine-diphosphate:4-aminobenzoate 2-amino-4-hydroxydihydropteridine-6-methenyltransferase (rxn02201_c0), EC 2.5.1.15
   ABEE + 2-Amino-4-hydroxy-6-hydroxymethyl-7-8-dihydropteridinediphosphate → PPi + H+ + Dihydropteroate  (cytosol)
   Genes: RF_RS00205
   KEGG R03067

9. 2-amino-4-hydroxy-6-hydroxymethyl-7,8-dihydropteridine:4-aminobenzoate 2-amino-4-hydroxydihydropteridine-6-methenyltransferase (rxn02200_c0), EC 2.5.1.15
   ABEE + 6-hydroxymethyl dihydropterin ⇌ H2O + Dihydropteroate  (cytosol)
   Genes: RF_RS00205
   KEGG R03066

10. 7,8-dihydropteroate:L-glutamate ligase (ADP-forming) (rxn01603_c0), EC 6.3.2.12, 6.3.2.17
   ATP + L-Glutamate + Dihydropteroate → ADP + Phosphate + H+ + Dihydrofolate  (cytosol)
   Genes: RF_RS03955
   KEGG R02237

11. Tetrahydrofolate:L-glutamate gamma-ligase (ADP-forming) (rxn00689_c0), EC 6.3.2.17
   ATP + L-Glutamate + Tetrahydrofolate → ADP + Phosphate + H+ + THF-L-glutamate  (cytosol)
   Genes: RF_RS03955
   KEGG R00942

Genes: RF_RS00205, RF_RS03225, RF_RS03955